GCA_003269275.1 (dienerlab/2026_strain_course): glyoxylate assimilation
Organism: an organism or community that the file does not name
3 reactions and 1 gene.

1. Acetyl-CoA carbon-dioxide ligase (rxn05321_c0), EC 2.1.3.15
   Acetyl-CoA + carboxybiotin -> Malonyl-CoA + BIOT  (cytosol)
   Genes: QLTS01000008_1_95

2. biotin-carboxyl-carrier-protein:carbon-dioxide ligase (ADP-forming) (rxn06672_c0), EC 6.3.4.14
   ATP + H2CO3 + Holo-[carboxylase] -> Phosphate + H+ + ADP + Carboxybiotin-carboxyl-carrier protein  (cytosol)
   Genes: QLTS01000008_1_95

3. Acetyl-CoA:carbon-dioxide ligase (ADP-forming) (rxn06673_c0), EC 2.1.3.15
   Acetyl-CoA + Carboxybiotin-carboxyl-carrier protein -> Malonyl-CoA + Holo-[carboxylase]  (cytosol)
   Genes: QLTS01000008_1_95